AGORA2 Escherichia coli O104 H4 str Ec11 6006: Purine catabolism
Organism: Escherichia coli O104 H4 str Ec11 6006
17 reactions and 25 genes.

- 5-amino-1-(5-phospho-D-ribosyl)imidazole-4-carboxylate + H+ -> 5-amino-1-(5-phospho-D-ribosyl)imidazole + CO2 in the cytosol. 5aizc decarboxylase (EC 4.1.1.21), encoded by (BAE67_RS17580 and BAE67_RS17585) or BAE67_RS17580 or BAE67_RS17585.
- 5-Hydroxyisourate + H2O <-> 5-Hydroxy-2-oxo-4-ureido-2,5-dihydro-1H-imidazole-5-carboxylate + H+ in the cytosol. 5-Hydroxyisourate amidohydrolase, encoded by WP_000126556.1 or BAE67_RS21420.
- Adenosine + H2O + H+ -> Inosine + Ammonium in the cytosol. Adenosine Deaminase (EC 3.5.4.4), encoded by BAE67_RS24600 or WP_000567490.1.
- Inosine + phosphate <-> Hypoxanthine + alpha-D-Ribose 1-phosphate in the cytosol. Purine-Nucleoside Phosphorylase (Inosine) (EC 2.4.2.1, 2.4.2.15), encoded by BAE67_RS14755 or BAE67_RS03345 or (WP_000224877.1 or WP_000084573.1).
- Deoxyinosine + phosphate <-> 2-Deoxy-D-ribose 1-phosphate + Hypoxanthine in the cytosol. Purine-Nucleoside Phosphorylase (Deoxyinosine) (EC 2.4.2.1, 2.4.2.4), encoded by BAE67_RS14755 or BAE67_RS03345 or (WP_000084573.1 or WP_000224877.1).
- 2-deoxyadenosine + phosphate <-> 2-Deoxy-D-ribose 1-phosphate + Adenine in the cytosol. Purine-Nucleoside Phosphorylase (Deoxyadenosine) (EC 2.4.2.1), encoded by BAE67_RS14755 or BAE67_RS03345 or (WP_000084573.1 or WP_000224877.1).
- Deoxyguanosine + phosphate <-> 2-Deoxy-D-ribose 1-phosphate + Guanine in the cytosol. Purine-Nucleoside Phosphorylase (Deoxyguanosine) (EC 2.4.2.1, 2.4.2.4), encoded by BAE67_RS14755 or BAE67_RS03345 or (WP_000224877.1 or WP_000084573.1).
- Guanine + H2O + H+ -> Ammonium + Xanthine in the cytosol. Guanine Deaminase (EC 3.5.4.3), encoded by (WP_001295158.1 or BAE67_RS05740) or (BAE67_RS24600 or WP_000567490.1).
- Diphosphate + Xanthosine 5-phosphate <-> 5-Phospho-alpha-D-ribose 1-diphosphate + Xanthine in the cytosol. Xanthine phosphoribosyltransferase, reversible (EC 2.4.2.22, 2.4.2.8), encoded by BAE67_RS15485 or BAE67_RS16170 or WP_001291990.1.
- H2O + NAD+ + Xanthine -> H+ + NADH + Urate in the cytosol. Xanthine:NAD+ Oxidoreductase (EC 1.17.1.4), encoded by BAE67_RS16390 or (BAE67_RS05665 and BAE67_RS05660 and BAE67_RS05655).
- Guanosine + phosphate <-> Guanine + alpha-D-Ribose 1-phosphate in the cytosol. Purine-Nucleoside Phosphorylase (Guanosine) (EC 2.4.2.1, 2.4.2.15), encoded by BAE67_RS14755 or BAE67_RS03345 or (WP_000224877.1 or WP_000084573.1).
- Nebularine + phosphate <-> Purine + alpha-D-Ribose 1-phosphate in the cytosol. Purine nucleoside:orthophosphate ribosyltransferase, encoded by WP_000224877.1 or WP_000084573.1.
- Adenosine + H2O -> Adenine + D-ribose in the cytosol. adenosine hydrolase (EC 3.2.2.8), encoded by BAE67_RS02025 or BAE67_RS15000.
- Allantoin + H2O -> allantoate + H+ in the cytosol. allantoinase (EC 3.5.2.5), encoded by BAE67_RS17530.
- H2O + IMP -> Inosine + phosphate in the cytosol. 5-Nucleotidase (IMP) (EC 3.1.3.5, 3.1.3.99), encoded by BAE67_RS17380.
- NAD+ + (-)-Ureidoglycolate -> H+ + NADH + Oxalureate in the cytosol. ureidoglycolate dehydrogenase (EC 1.1.1.154), encoded by (WP_000703879.1 or BAE67_RS17555) or (BAE67_RS17555 or WP_000703879.1).
- NADP+ + (-)-Ureidoglycolate <-> H+ + NADPH + Oxalureate in the cytosol. (S)-urdglyc[c]:nad[c]P+ oxidoreductase (EC 1.1.1.154), encoded by (WP_000703879.1 or BAE67_RS17555) or (BAE67_RS17555 or WP_000703879.1).

Genes: BAE67_RS17580, BAE67_RS17585, WP_000126556.1, BAE67_RS21420, BAE67_RS24600, WP_000567490.1, BAE67_RS02025, BAE67_RS15000, BAE67_RS17530, WP_001295158.1, BAE67_RS05740, BAE67_RS17380, WP_000224877.1, WP_000084573.1, BAE67_RS14755, BAE67_RS03345, WP_000703879.1, BAE67_RS17555, BAE67_RS15485, BAE67_RS16170, WP_001291990.1, BAE67_RS16390, BAE67_RS05665, BAE67_RS05660, BAE67_RS05655